Lactobacillus reuteri strain KLR1004 (Tjmoutinho/Lactobacillus): Glycerophospholipid metabolism
Organism: Limosilactobacillus reuteri
9 reactions and 6 genes.
The model file names no subsystems; reactions are grouped by the subsystem or pathway that their identifiers have in BiGG, VMH, KEGG or MetaCyc, so a group may be only a fragment of its pathway.

- H2O + Glycerophosphocholine -> H+ + Glycerol-3-phosphate + Choline in the cytosol. sn-Glycero-3-phosphocholine glycerophosphohydrolase (EC 3.1.4.2, 3.1.4.46), encoded by 1598_._295_._peg_._339.
- NADP + Glycerol-3-phosphate <-> NADPH + H+ + Glycerone-phosphate in the cytosol. sn-Glycerol-3-phosphate:NADP+ 2-oxidoreductase (EC 1.1.1.94), encoded by 1598_._295_._peg_._189 or 1598_._295_._peg_._189.
- NAD + Glycerol-3-phosphate <-> NADH + H+ + Glycerone-phosphate in the cytosol. sn-Glycerol-3-phosphate:NAD+ 2-oxidoreductase (EC 1.1.1.8, 1.1.1.94), encoded by 1598_._295_._peg_._189 or 1598_._295_._peg_._189.
- Glycerone-phosphate + Acyl-CoA <-> CoA + Acylglycerone phosphate in the cytosol. Acyl-CoA:glycerone-phosphate O-acyltransferase (EC 2.3.1.42), encoded by 1598_._295_._peg_._98.
- H2O + Glycerophosphoethanolamine <-> H+ + Glycerol-3-phosphate + Aminoethanol in the cytosol. sn-Glycero-3-phosphoethanolamine glycerophosphohydrolase (EC 3.1.4.2, 3.1.4.46), encoded by 1598_._295_._peg_._339.
- CTP + Glycerol-3-phosphate -> PPi + CDPglycerol in the cytosol. CTP:sn-glycerol-3-phosphate cytidylyltransferase (EC 2.7.7.39), no gene assigned.
- Aminoethanol <-> NH3 + Acetaldehyde in the cytosol. ethanolamine ammonia-lyase (acetaldehyde-forming) (EC 4.3.1.7), encoded by 1598_._295_._peg_._412.
- ATP + Choline <-> ADP + H+ + Phosphocholine in the cytosol. ATP:choline phosphotransferase (EC 2.7.1.32), encoded by 1598_._295_._peg_._672.
- CTP + Phosphoethanolamine <-> PPi + CDPethanolamine in the cytosol. CTP:ethanolamine-phosphate cytidylyltransferase (EC 2.7.7.14), encoded by 1598_._295_._peg_._918.